Cardiolipin Biosynthesis CL(i-12:0/i-20:0/a-25:0/a-13:0)[rac] (PW500824)

Organism: Homo sapiens
Category: Metabolic

Summary:
Cardiolipin (CL) is an important component of the inner mitochondrial membrane where it constitutes about 20% of the total lipid composition. It is essential for the optimal function of numerous enzymes that are involved in mitochondrial energy metabolism (Wikipedia). Cardiolipin biosynthesis occurs mainly in the mitochondria, but there also exists an alternative synthesis route for CDP-diacylglycerol that takes place in the endoplasmic reticulum. This second route may supplement this pathway. All membrane-localized enzymes are coloured dark green in the image. First, dihydroxyacetone phosphate (or glycerone phosphate) from glycolysis is used by the cytosolic enzyme glycerol-3-phosphate dehydrogenase [NAD(+)] to synthesize sn-glycerol 3-phosphate. Second, the mitochondrial outer membrane enzyme glycerol-3-phosphate acyltransferase esterifies an acyl-group to the sn-1 position of sn-glycerol 3-phosphate to form 1-acyl-sn-glycerol 3-phosphate (lysophosphatidic acid or LPA). Third, the enzyme 1-acyl-sn-glycerol-3-phosphate acyltransferase converts LPA into phosphatidic acid (PA or 1,2-diacyl-sn-glycerol 3-phosphate) by esterifying an acyl-group to the sn-2 position of the glycerol backbone. PA is then transferred to the inner mitochondrial membrane to continue cardiolipin synthesis. Fourth, magnesium-dependent phosphatidate cytidylyltransferase catalyzes the conversion of PA into CDP-diacylglycerol. Fifth, CDP-diacylglycerol--glycerol-3-phosphate 3-phosphatidyltransferase synthesizes phosphatidylglycerophosphate (PGP). Sixth, phosphatidylglycerophosphatase and protein-tyrosine phosphatase dephosphorylates PGP to form phosphatidylglycerol (PG). Last, cardiolipin synthase catalyzes the synthesis of cardiolipin by transferring a phosphatidyl group from a second CDP-diacylglycerol to PG. It requires a divalent metal cation cofactor.

Reactions among these elements:
1. Dihydroxyacetone phosphate + NADH => Glycerol 3-phosphate + NAD; enzyme: Glycerol-3-phosphate dehydrogenase [NAD(+)], cytoplasmic (GPD1)
2. Isododecanoyl-CoA + Glycerol 3-phosphate => Coenzyme A + LysoPA(i-12:0/0:0); enzyme: Glycerol-3-phosphate acyltransferase (GPAM)
3. LysoPA(i-12:0/0:0) + Isoeicosanoyl-CoA => PA(i-12:0/i-20:0) + Coenzyme A; enzyme: 1-Acyl-sn-glycerol-3-phosphate acyltransferase epsilon (AGPAT5)
4. Cytidine triphosphate + PA(i-12:0/i-20:0) => Pyrophosphate + CDP-DG(i-12:0/i-20:0); enzyme: Phosphatidate cytidylyltransferase 2 (CDS2)
5. CDP-DG(i-12:0/i-20:0) + Glycerol 3-phosphate => PGP(i-12:0/i-20:0) + Cytidine monophosphate; enzyme: CDP-diacylglycerol--glycerol-3-phosphate 3-phosphatidyltransferase, mitochondrial (PGS1)

Proteins:
Glycerol-3-phosphate dehydrogenase [NAD(+)], cytoplasmic (GPD1, P21695); 1-Acyl-sn-glycerol-3-phosphate acyltransferase epsilon (AGPAT5, Q9NUQ2); Phosphatidate cytidylyltransferase 2 (CDS2, O95674); CDP-diacylglycerol--glycerol-3-phosphate 3-phosphatidyltransferase, mitochondrial (PGS1, Q32NB8); Phosphatidylglycerophosphatase and protein-tyrosine phosphatase 1 (PTPMT1, Q8WUK0); Cardiolipin synthase (CRLS1, Q9UJA2); Glycerol-3-phosphate acyltransferase

Genes in the diagram:
GPAM

Metabolites:
CDP-DG(a-25:0/a-13:0); CDP-DG(i-12:0/i-20:0); Coenzyme A; Cytidine monophosphate; Cytidine triphosphate; Dihydroxyacetone phosphate; Glycerol 3-phosphate; Hydrogen Ion; Isododecanoyl-CoA; Isoeicosanoyl-CoA; LysoPA(i-12:0/0:0); NAD; NADH; PA(i-12:0/i-20:0); PG(16:0/16:0); PGP(i-12:0/i-20:0); Phosphate; Pyrophosphate; Water

References:
PMID 16678169, PMID 21173190, PMID 22409430, PMID 16460752